1196178.3 (emmamglass/PATHGENN): Terpenoid backbone biosynthesis
Organism: Listeria monocytogenes serotype 1/2a str. 98-2035
15 reactions and 20 genes.
The model file names no subsystems; reactions are grouped by the subsystem or pathway that their identifiers have in BiGG, VMH, KEGG or MetaCyc, so a group may be only a fragment of its pathway.
The model names genes by KEGG entries, such as lmoe:BN418_0012. These are probably homologs, not this organism's own genes.

reaction | equation | compartment | EC | gene rule | PMID
Atp:(R)-5-Phosphomevalonate Phosphotransferase | 5-phosphomevalonate + ATP + H+ ⇌ ADP + 5-diphosphomevalonate | cytosol | 2.7.4.2 | lmoe:BN418_0012 | -
Atp:(R)-5-Diphosphomevalonate Carboxy-Lyase (Adding Atp; Isopentenyl-Diphosphate-Forming) | 5-diphosphomevalonate + ATP → Isopentenyldiphosphate + ADP + Phosphate + CO2 | cytosol | 4.1.1.33 | lmo:lmo0011 | -
Heppp Synthase | 4 Isopentenyldiphosphate + Farnesyldiphosphate → all-trans-Heptaprenyl diphosphate + 4 PPi + 4 H+ | cytosol | 2.5.1.30 | lmo:lmo1932 or sth:STH903 or lmo:lmo2641 or lmo:lmo2640 or lmn:LM5578_2131 | -
Isopentenylpyrophosphate Isomerase | Isopentenyldiphosphate ⇌ DMAPP | cytosol | 5.3.3.2 | ment:CS528_02650 or lmn:LM5578_1524 | -
(2E,6E)-farnesyl diphosphate synthetase | Isopentenyldiphosphate + DMAPP → PPi + H+ + Geranyldiphosphate | cytosol | 2.5.1.1 | lmo:lmo1363 | -
(2E,6E)-farnesyl diphosphate synthase | Geranyldiphosphate + Isopentenyldiphosphate → PPi + H+ + Farnesyldiphosphate | cytosol | 2.5.1.10 | lmo:lmo1363 | -
Trans,Trans-Farnesyl-Diphosphate:Isopentenyl-Diphosphate Farnesyltranstransferase | Isopentenyldiphosphate + Farnesyldiphosphate → Geranylgeranyl diphosphate + PPi + H+ | cytosol | 2.5.1.29 | lmo:lmo1363 | -
Di-Trans,Poly-Cis-Decaprenyl-Diphosphate:Isopentenyl-Diphosphate | trans,trans,cis-Geranylgeranyl diphosphate + 7 Isopentenyldiphosphate → 7 PPi + 7 H+ + Bactoprenyl diphosphate | cytosol | 2.5.1.31 | lmo:lmo1315 | -
1-Deoxy-D-xylulose-5-phosphate isomeroreductase | 2-C-methyl-D-erythritol4-phosphate + NADP ⇌ NADPH + H+ + 1-deoxy-D-xylulose5-phosphate | cytosol | 1.1.1.267 | lmo:lmo1317 | -
2-C-methyl-D-erythritol 2,4-cyclodiphosphate synthase | 2-C-methyl-D-erythritol2-4-cyclodiphosphate + CMP → 2-phospho-4--cytidine5-diphospho-2-C-methyl-D-erythritol | cytosol | 4.6.1.12 | lmn:LM5578_0278 | -
Cdp-Me Kinase | 4--cytidine5-diphospho-2-C-methyl-D-erythritol + ATP ⇌ ADP + H+ + 2-phospho-4--cytidine5-diphospho-2-C-methyl-D-erythritol | cytosol | 2.7.1.148 | lmo:lmo0190 | -
Hydroxymethylglutaryl-Coa Reductase | Mevalonic acid + 2 NAD + CoA ⇌ 2 NADH + 2 H+ + HMG-CoA | cytosol | 1.1.1.88 | lmo:lmo0825 | -
(E)-4-hydroxy-3-methylbut-2-en-1-yl-diphosphate:oxidized ferredoxin | 2 H+ + 2-C-methyl-D-erythritol2-4-cyclodiphosphate + 2 Reducedferredoxin ⇌ H2O + 1-Hydroxy-2-methyl-2-butenyl 4-diphosphate + 2 Oxidizedferredoxin | cytosol | 1.17.7.1 | lmo:lmo1441 or azz:DEW08_08080 | -
(E)-4-hydroxy-3-methylbut-2-en-1-yl diphosphate reductase | NADH + 1-Hydroxy-2-methyl-2-butenyl 4-diphosphate + H+ → DMAPP + H2O + NAD | cytosol | 1.17.1.2 | piv:NCTC13079_00754 or sth:STH1670 or lmn:LM5578_1593 | -
(E)-4-hydroxy-3-methylbut-2-en-1-yl diphosphate reductase | NADPH + H+ + 1-Hydroxy-2-methyl-2-butenyl 4-diphosphate → NADP + H2O + Isopentenyldiphosphate | cytosol | 1.17.1.2 | piv:NCTC13079_00754 or sth:STH1670 or lmn:LM5578_1593 | -